AGORA2 Enterococcus faecalis TX0312: Exchange/demand reaction
Organism: Enterococcus faecalis TX0312
187 reactions and 128 genes.

reaction | equation | compartment | EC | gene rule | PMID
DM_atp_c_: Demand for ATP, Cytosolic | ATP + H2O → ADP + H+ + phosphate | cytosol | - | - | -
dreplication: DNA replication | → DNA replication | cytosol | - | HMPREF9508_RS13740 and (WP_002357626.1 or HMPREF9508_RS13680) and HMPREF9508_RS10555 and HMPREF9508_RS14065 and HMPREF9508_RS14070 and HMPREF9508_RS15130 and HMPREF9508_RS16315 and HMPREF9508_RS08325 and HMPREF9508_RS06180 and (HMPREF9508_RS10550 or WP_002356013.1) and unknown gene and (WP_002357644.1 or HMPREF9508_RS13600) and (WP_002359210.1 or HMPREF9508_RS10570) and HMPREF9508_RS07075 and HMPREF9508_RS13685 and (WP_002406806.1 or WP_002385820.1 or WP_002406913.1 or HMPREF9508_RS10585 or HMPREF9508_RS16735) and unknown gene and HMPREF9508_RS06090 and (HMPREF9508_RS12675 or HMPREF9508_RS15510) and HMPREF9508_RS07200 and HMPREF9508_RS15135 and (HMPREF9508_RS14225 or WP_002357484.1) and (WP_002361457.1 or HMPREF9508_RS10575) | -
pbiosynthesis: Protein biosynthesis | → Protein biosynthesis | cytosol | - | HMPREF9508_RS10910 and HMPREF9508_RS15950 and HMPREF9508_RS10925 and HMPREF9508_RS10545 and (WP_002398711.1 or HMPREF9508_RS10645) and HMPREF9508_RS10860 and HMPREF9508_RS10600 and (HMPREF9508_RS10855 or HMPREF9508_RS06390) and HMPREF9508_RS15655 and HMPREF9508_RS10895 and HMPREF9508_RS10900 and HMPREF9508_RS08505 and HMPREF9508_RS05830 and HMPREF9508_RS12290 and HMPREF9508_RS12285 and HMPREF9508_RS10865 and HMPREF9508_RS10845 and HMPREF9508_RS16555 and HMPREF9508_RS15960 and unknown gene and HMPREF9508_RS05870 and HMPREF9508_RS0103035 and HMPREF9508_RS11505 and HMPREF9508_RS10850 and (HMPREF9508_RS05580 or HMPREF9508_RS14655) and HMPREF9508_RS05825 and HMPREF9508_RS11515 and HMPREF9508_RS15110 and HMPREF9508_RS03585 and HMPREF9508_RS05880 and HMPREF9508_RS15660 and HMPREF9508_RS10875 and (HMPREF9508_RS08835 or HMPREF9508_RS07440) and HMPREF9508_RS10955 and HMPREF9508_RS04375 and HMPREF9508_RS08500 and HMPREF9508_RS15730 and HMPREF9508_RS12015 and HMPREF9508_RS08945 and HMPREF9508_RS10590 and HMPREF9508_RS15120 and HMPREF9508_RS13220 and HMPREF9508_RS0103030 and HMPREF9508_RS10950 and HMPREF9508_RS07120 and HMPREF9508_RS10580 and HMPREF9508_RS15115 and HMPREF9508_RS10920 and HMPREF9508_RS08655 and HMPREF9508_RS10785 and HMPREF9508_RS14445 and HMPREF9508_RS08195 and HMPREF9508_RS10800 and HMPREF9508_RS10825 and HMPREF9508_RS05875 and HMPREF9508_RS10840 and HMPREF9508_RS10620 and HMPREF9508_RS10880 and HMPREF9508_RS16530 and HMPREF9508_RS10805 and HMPREF9508_RS10890 and HMPREF9508_RS10830 and HMPREF9508_RS04550 and HMPREF9508_RS16115 and HMPREF9508_RS16335 and (HMPREF9508_RS10200 or HMPREF9508_RS11260) and HMPREF9508_RS10870 and (WP_002392687.1 or HMPREF9508_RS07085) and HMPREF9508_RS10795 and HMPREF9508_RS10915 and HMPREF9508_RS10835 and HMPREF9508_RS10885 and HMPREF9508_RS04895 and HMPREF9508_RS10905 and HMPREF9508_RS04890 and (HMPREF9508_RS08935 or HMPREF9508_RS05940 or HMPREF9508_RS06395) and HMPREF9508_RS08530 | -
rtranscription: RNA transcription | → RNA transcription | cytosol | - | HMPREF9508_RS12625 and HMPREF9508_RS04555 and unknown gene and HMPREF9508_RS05795 and HMPREF9508_RS11930 and HMPREF9508_RS13605 and HMPREF9508_RS11925 and HMPREF9508_RS10790 and HMPREF9508_RS13775 and HMPREF9508_RS07195 and (WP_002356011.1 or HMPREF9508_RS10540) and unknown gene and HMPREF9508_RS05800 | -
Boundary reactions, cytosol, leaves the system: 2-(Hydroxymethyl)phenol; 4-Hydroxy-benzyl alcohol; 5-deoxyribose; 5-Methylthio-D-ribose; glycolaldehyde; Hydroquinone; Sodium; teichuronic acid (GlcA + GalNac, 45 repeating unit).
Boundary reactions, cytosol, both ways: 4,5-dihydroxy-2,3-pentanedione; Produced biomass; Peptidoglycan polymer (n-1 subunits).
Boundary reactions, extracellular space, both ways: 1,5-Diaminopentane; 2-Oxobutanoate; L-dopa; 4-Aminobenzoate; 4-Amino-5-hydroxymethyl-2-methylpyrimidine; 5-Fluorouracil; 5-Methyltetrahydrofolate; 7-Aminoclonazepam; chenodeoxycholate; Acetate; Acetaldehyde; N-acetyl-D-glucosamine; (R)-Acetoin; Adenine; Adenosine; Adenosylcobalamin; L-alanine; L-alanyl-L-aspartate; L-alanyl-L-glutamine; L-alanyl-L-glutamate; L-alanylglycine; L-alanyl-L-histidine; L-alanyl-L-leucine; L-alanyl-L-threonine; Allantoin; 7-Amino Nitrozepam; L-arabinose; Arbutin; L-arginine; Arsenobetaine; L-asparagine; L-aspartate; Biotin; calcium(2+); Cob(I)alamin; Cob(II)alamin; Cadmium; cellobiose; L-cysteinylglycine; Chloramphenicol; Choline; Cholate; Choline sulfate; Citrate; Chloride; Carbon dioxide; Co2+; L-Carnitine; cytosine; crotonobetaine; Cu2+; L-cysteine; Clonazepam; deoxycholic acid; Gemcitabine; 2,2-Difluorodeoxyuridine; glycochenodeoxycholate; Dopamine; 2-deoxy-D-ribose; Ethanolamine; Ethanol; 5-Fluorocytosine; Fe2+; Fe3+; Ferrichrome; Folate; Formate; D-Fructose; D-Galactose; galactitol; D-Glucosamine; gamma-butyrobetaine; glycocholate; D-glucose; D-gluconate; L-glutamine; L-glutamate; Glycine; Glycyl-L-asparagine; Glycyl-L-aspartate; glycine betaine; Glycerol; Gly-Cys; Glycyl-L-glutamine; Glycyl-L-glutamate; Glycylleucine; Glycyl-L-methionine; Glycylphenylalanine; Glycylproline; Glycyl-L-tyrosine; Guanine; proton; Water; Hydrogen sulfide; Hg2+; L-histidine; Hypoxanthine; L-isoleucine; potassium; Kestose (2 fru, 1 glc inulin-type fructo-oligosaccharide); Kestopentaose (4 fru, 1 glc inulin-type fructo-oligosaccharide); Kestotetraose (3 fru, 1 glc inulin-type fructo-oligosaccharide); L-lactate; Lactose; L-leucine; L-lysine; L-malate; Maltose; Maltohexaose; maltotriose; D-Mannose; D-Methionine; L-methionine; L-methionyl-L-alanine; L-methionine-R-sulfoxide; L-Methionine Sulfoxide; magnesium; Mn2+; D-Mannitol; Menaquinone 7; Menaquinone 8; Sodium; Nicotinate; Nitrosochloramphenicol; Ammonium; NMN; Nitrite; Nitrate; Nitrazepam, Benzalin, Neozepam; O2; Ornithine; Lead; L-phenylalanine; Protoheme; hydrogenphosphate; (R)-Pantothenate; Diphosphate; L-proline; Putrescine; Pyridoxamine; Pyridoxal; Pyridoxine; Pyruvate; Ubiquinone-8; R406; R788 (Fostamatinib); D-ribose; Riboflavin; Salicin; D-glucitol.
Boundary reactions, extracellular space, both ways: L-serine; sulfate; Spermidine; Succinate; Sucrose; Taurine; taurocholate; taurochenodeoxycholate; Taurodeoxycholic acid; 5,6,7,8-Tetrahydrofolate; Thiamin; L-threonine; trimethylamine; Trimethylamine N-oxide; Trehalose; L-tryptophan; Tyramine; L-tyrosine; uracil; L-valine; Xanthine; Zinc.

Genes: HMPREF9508_RS13740, WP_002357626.1, HMPREF9508_RS13680, HMPREF9508_RS10555, HMPREF9508_RS14065, HMPREF9508_RS14070, HMPREF9508_RS15130, HMPREF9508_RS16315, HMPREF9508_RS08325, HMPREF9508_RS06180, HMPREF9508_RS10550, WP_002356013.1, WP_002357644.1, HMPREF9508_RS13600, WP_002359210.1, HMPREF9508_RS10570, HMPREF9508_RS07075, HMPREF9508_RS13685, WP_002406806.1, WP_002385820.1, WP_002406913.1, HMPREF9508_RS10585, HMPREF9508_RS16735, HMPREF9508_RS06090, HMPREF9508_RS12675, HMPREF9508_RS15510, HMPREF9508_RS07200, HMPREF9508_RS15135, HMPREF9508_RS14225, WP_002357484.1, WP_002361457.1, HMPREF9508_RS10575, HMPREF9508_RS10910, HMPREF9508_RS15950, HMPREF9508_RS10925, HMPREF9508_RS10545, WP_002398711.1, HMPREF9508_RS10645, HMPREF9508_RS10860, HMPREF9508_RS10600, HMPREF9508_RS10855, HMPREF9508_RS06390, HMPREF9508_RS15655, HMPREF9508_RS10895, HMPREF9508_RS10900, HMPREF9508_RS08505, HMPREF9508_RS05830, HMPREF9508_RS12290, HMPREF9508_RS12285, HMPREF9508_RS10865, HMPREF9508_RS10845, HMPREF9508_RS16555, HMPREF9508_RS15960, HMPREF9508_RS05870, HMPREF9508_RS0103035, HMPREF9508_RS11505, HMPREF9508_RS10850, HMPREF9508_RS05580, HMPREF9508_RS14655, HMPREF9508_RS05825, HMPREF9508_RS11515, HMPREF9508_RS15110, HMPREF9508_RS03585, HMPREF9508_RS05880, HMPREF9508_RS15660, HMPREF9508_RS10875, HMPREF9508_RS08835, HMPREF9508_RS07440, HMPREF9508_RS10955, HMPREF9508_RS04375, HMPREF9508_RS08500, HMPREF9508_RS15730, HMPREF9508_RS12015, HMPREF9508_RS08945, HMPREF9508_RS10590, HMPREF9508_RS15120, HMPREF9508_RS13220, HMPREF9508_RS0103030, HMPREF9508_RS10950, HMPREF9508_RS07120, HMPREF9508_RS10580, HMPREF9508_RS15115, HMPREF9508_RS10920, HMPREF9508_RS08655, HMPREF9508_RS10785, HMPREF9508_RS14445, HMPREF9508_RS08195, HMPREF9508_RS10800, HMPREF9508_RS10825, HMPREF9508_RS05875, HMPREF9508_RS10840, HMPREF9508_RS10620, HMPREF9508_RS10880, HMPREF9508_RS16530, HMPREF9508_RS10805, HMPREF9508_RS10890, HMPREF9508_RS10830, HMPREF9508_RS04550, HMPREF9508_RS16115, HMPREF9508_RS16335, HMPREF9508_RS10200, HMPREF9508_RS11260, HMPREF9508_RS10870, WP_002392687.1, HMPREF9508_RS07085, HMPREF9508_RS10795, HMPREF9508_RS10915, HMPREF9508_RS10835, HMPREF9508_RS10885, HMPREF9508_RS04895, HMPREF9508_RS10905, HMPREF9508_RS04890, HMPREF9508_RS08935, HMPREF9508_RS05940, HMPREF9508_RS06395, HMPREF9508_RS08530, HMPREF9508_RS12625, HMPREF9508_RS04555, HMPREF9508_RS05795, HMPREF9508_RS11930, HMPREF9508_RS13605, HMPREF9508_RS11925, HMPREF9508_RS10790, HMPREF9508_RS13775, HMPREF9508_RS07195, WP_002356011.1, HMPREF9508_RS10540, HMPREF9508_RS05800